One subsystem of 133 (SBRG/bigg_models), a genome-scale metabolic model of an organism or community that the file does not name: 14 reactions and 14 genes.

reaction | equation | compartment | EC | gene rule | PMID
D-serine dehydrogenase | D-Serine + NADP+ <=> 2-Aminomalonate semialdehyde + NADPH + H+ | cytosol | - | ECH74115_2155 | -
L-serine dehydrogenase | L-Serine + NADP+ <=> 2-Aminomalonate semialdehyde + NADPH + H+ | cytosol | 1.1.1.276 | ECH74115_2155 | -
Glycerate kinase | (R)-Glycerate + ATP => ADP + H+ + D-Glycerate 2-phosphate | cytosol | 2.7.1.165, 2.7.1.31 | ECH74115_4436 | -
N-methyltryptophan oxidase | O2 + N-Methyltryptophan + H2O => Hydrogen peroxide + Formaldehyde + L-Tryptophan | cytosol | 1.5.3.2 | ECH74115_1438 | -
Phosphoglycerate dehydrogenase | 3-Phospho-D-glycerate + NAD+ => H+ + NADH + 3-Phosphohydroxypyruvate | cytosol | 1.1.1.95 | ECH74115_4208 | -
Phosphoserine transaminase | L-Glutamate + 3-Phosphohydroxypyruvate => O-Phospho-L-serine + 2-Oxoglutarate | cytosol | 2.6.1.52 | ECH74115_1068 | -
Phosphoserine phosphatase (L-serine) | O-Phospho-L-serine + H2O => L-Serine + Phosphate | cytosol | 3.1.3.3 | ECH74115_5902 | -
Glycine hydroxymethyltransferase, reversible | 5,6,7,8-Tetrahydrofolate + L-Serine <=> Glycine + 5,10-Methylenetetrahydrofolate + H2O | cytosol | 2.1.2.1 | ECH74115_3784 | -
Glycine C-acetyltransferase | Acetyl-CoA + Glycine <=> CoA + L-2-Amino-3-oxobutanoate | cytosol | 2.3.1.29, 2.3.1.37 | ECH74115_4990 | -
L-serine deaminase | L-Serine => Ammonium + Pyruvate | cytosol | 4.3.1.15, 4.3.1.17, 4.3.1.19 | ECH74115_4425 or ECH74115_2543 or ECH74115_2543 or ECH74115_5139 | -
Phospho-L-serine phosphatase (periplasmic) | H2O + O-Phospho-L-serine => L-Serine + Phosphate | periplasm | 3.1.3.3 | ECH74115_5558 | -
Sarcosine oxidase | O2 + H2O + Sarcosine => Hydrogen peroxide + Formaldehyde + Glycine | cytosol | 1.5.3.1 | ECH74115_1438 | -
D-serine deaminase | D-Serine => Ammonium + Pyruvate | cytosol | 4.3.1.18 | ECH74115_3597 | -
L-threonine dehydrogenase | NAD+ + L-Threonine => NADH + H+ + L-2-Amino-3-oxobutanoate | cytosol | 1.1.1.103 | ECH74115_4989 | -

Genes: ECH74115_2155, ECH74115_3784, ECH74115_4990, ECH74115_4436, ECH74115_1438, ECH74115_4208, ECH74115_1068, ECH74115_5902, ECH74115_5558, ECH74115_3597, ECH74115_4425, ECH74115_2543, ECH74115_5139, ECH74115_4989

Subsystem: Glycine and Serine Metabolism